Folate metabolism in Staphylococcus aureus M0602
Subsystem of AGORA2 Staphylococcus aureus M0602, a genome-scale metabolic model of Staphylococcus aureus M0602, version 2.01. It holds 24 reactions and 18 genes.

- chorismate + L-glutamine -> 4-amino-4-deoxychorismate + L-glutamate in the cytosol. 4-amino-4-deoxychorismate synthase (EC 2.6.1.85), encoded by 1158689.3.222_21.peg or 1158689.3.223_22.peg.
- 4-amino-4-deoxychorismate -> 4-Aminobenzoate + proton + Pyruvate in the cytosol. 4-aminobenzoate synthase (EC 4.1.3.38), encoded by 1158689.3.223_22.peg or 1158689.3.224.peg.
- 2-Amino-4-hydroxy-6-hydroxymethyl-7,8-dihydropteridine + 4-Aminobenzoate -> Dihydropteroate + Water in the cytosol. dihydropteroate synthase (EC 2.5.1.15), encoded by U31_RS17795.
- ATP + Dihydropteroate + L-glutamate -> ADP + 7,8-Dihydrofolate + proton + hydrogenphosphate in the cytosol. dihydrofolate synthase (EC 6.3.2.12), encoded by 1158689.3.1245_11_19.peg.
- 7,8-Dihydrofolate + Nicotinamide adenine dinucleotide phosphate <-> Folate + Nicotinamide adenine dinucleotide phosphate - reduced in the cytosol. dihydrofolate reductase (EC 1.5.1.3), encoded by U31_RS08805.
- 7,8-Dihydrofolate + proton + Nicotinamide adenine dinucleotide phosphate - reduced <-> Nicotinamide adenine dinucleotide phosphate + 5,6,7,8-Tetrahydrofolate in the cytosol. Dihydrofolate Reductase (EC 1.5.1.3), encoded by 1158689.3.949_12.peg.
- ATP + L-glutamate + 5,6,7,8-Tetrahydrofolate -> ADP + proton + hydrogenphosphate + Tetrahydrofolyl-[Glu](2) in the cytosol. TetrahydrofolateL-glutamate gamma-ligase (ADP-forming) (EC 6.3.2.17), encoded by 1158689.3.1245_11_19.peg.
- ATP + Formate + 5,6,7,8-Tetrahydrofolate -> 10-Formyltetrahydrofolate + ADP + hydrogenphosphate in the cytosol. Formate-Tetrahydrofolate Ligase (EC 6.3.2.17), encoded by U31_RS10575.
- 10-Formyltetrahydrofolate + ATP + 4 L-glutamate -> 10-formyltetrahydrofolate-[Glu](5) + ADP + 3 Water + proton + hydrogenphosphate in the cytosol. Folylpolyglutamate Synthetase (10Fthf) (EC 6.3.2.17), encoded by U31_RS10240 and U31_RS10240.
- Water + 5,10-Methenyltetrahydrofolate <-> 10-Formyltetrahydrofolate + proton in the cytosol. Methenyltetrahydrofolate Cyclohydrolase (EC 3.5.4.9), encoded by U31_RS10575 or (U31_RS06455 and U31_RS06455).
- 2-Amino-4-hydroxy-6-hydroxymethyl-7,8-dihydropteridine diphosphate + 4-Aminobenzoate -> Dihydropteroate + Diphosphate in the cytosol. dihydropteroate synthase (EC 2.5.1.15), encoded by 1158689.3.2738.peg.
- 7,8-dihydroneopterin 3-triphosphate(4-) + 3 Water -> Dihydroneopterin + 2 proton + 3 hydrogenphosphate in the cytosol. alkaline phosphatase (Dihydroneopterin) (EC 3.1.3.1), encoded by U31_RS15025.
- Dihydroneopterin -> 2-Amino-4-hydroxy-6-hydroxymethyl-7,8-dihydropteridine + glycolaldehyde in the cytosol. dihydroneopterin aldolase (EC 4.1.2.25), encoded by 1158689.3.2739_7.peg.
- 2-Amino-4-hydroxy-6-hydroxymethyl-7,8-dihydropteridine + ATP -> 2-Amino-4-hydroxy-6-hydroxymethyl-7,8-dihydropteridine diphosphate + AMP + proton in the cytosol. 2-amino-4-hydroxy-6-hydroxymethyldihydropteridine diphosphokinase (EC 2.7.6.3), encoded by 1158689.3.2740.peg.
- meso-2,6-Diaminoheptanedioate + Water + Nicotinamide adenine dinucleotide phosphate <-> proton + L-2-Amino-6-oxopimelate + Nicotinamide adenine dinucleotide phosphate - reduced + Ammonium in the cytosol. Meso-diaminopimelate D-dehydrogenase (EC 1.4.1.16), encoded by 1158689.3.924.peg.
- 7,8-dihydroneopterin 3-triphosphate(4-) + Water -> Dihydroneopterin monophosphate + proton + Diphosphate in the cytosol. Dihydroneopterin triphosphate pyrophosphatase (EC 3.6.1.-), no gene assigned.
- Dihydroneopterin monophosphate + Water -> Dihydroneopterin + hydrogenphosphate in the cytosol. Dihydroneopterin monophosphate dephosphorylase (EC 3.6.1.-), no gene assigned.
- 5-formyltetrahydrofolate(2-) + ATP -> ADP + 5,10-Methenyltetrahydrofolate + hydrogenphosphate in the cytosol. 5-Formethyltetrahydrofolate Cyclo-Ligase (EC 6.3.3.2), encoded by U31_RS09695.
- 5,10-Methylenetetrahydrofolate + Nicotinamide adenine dinucleotide phosphate <-> 5,10-Methenyltetrahydrofolate + Nicotinamide adenine dinucleotide phosphate - reduced in the cytosol. Methylenetetrahydrofolate Dehydrogenase (NADP) (EC 1.5.1.5), encoded by U31_RS06455 and U31_RS06455.
- 5-Methyltetrahydrofolate + Nicotinamide adenine dinucleotide phosphate <-> 2 proton + 5,10-Methylenetetrahydrofolate + Nicotinamide adenine dinucleotide phosphate - reduced in the cytosol. methylenetetrahydrofolate reductase NADPH2 (EC 1.5.1.20), encoded by U31_RS17145.
- GTP + Water -> Formamidopyrimidine nucleoside triphosphate in the cytosol. GTP 7, 8-8, 9-Dihydrolase (EC 3.5.4.16), encoded by U31_RS04485.
- Formamidopyrimidine nucleoside triphosphate + Water -> 2,5-Diaminopyrimidine nucleoside triphosphate + Formate + proton in the cytosol. Formamidopyrimidine Nucleoside Triphosphate 7, 8-8, 9-Dihydrolase (EC 3.5.4.16), encoded by U31_RS04485.
- 2,5-Diaminopyrimidine nucleoside triphosphate -> 2,5-Diamino-6-(5-triphosphoryl-3,4-trihydroxy-2-oxopentyl)- amino-4-oxopyrimidine in the cytosol. GTP 7, 8-8, 9-Dihydrolase (EC 3.5.4.16), encoded by U31_RS04485.
- 7,8-dihydroneopterin 3-triphosphate(4-) + Water -> 2,5-Diamino-6-(5-triphosphoryl-3,4-trihydroxy-2-oxopentyl)- amino-4-oxopyrimidine in the cytosol. 2-Amino-4-Hydroxy-6- (Erythro-1, 2, 3-Trihydroxypropyl) Dihydropteridine Triphosphate 7, 8-8, 9-Dihydrolase (EC 3.5.4.16), encoded by U31_RS04485.

Genes: 1158689.3.223_22.peg, 1158689.3.224.peg, 1158689.3.222_21.peg, U31_RS15025, 1158689.3.924.peg, U31_RS08805, 1158689.3.949_12.peg, 1158689.3.1245_11_19.peg, 1158689.3.2739_7.peg, U31_RS17795, 1158689.3.2738.peg, U31_RS10240, U31_RS09695, U31_RS10575, 1158689.3.2740.peg, U31_RS17145, U31_RS06455, U31_RS04485